Glycine, serine and threonine metabolism in Lentilactobacillus parabuchneri
Subsystem of Lactobacillus parabuchneri strain FAM21809 (Tjmoutinho/Lactobacillus), a genome-scale metabolic model of Lentilactobacillus parabuchneri. It holds 18 reactions and 28 genes.
The model file names no subsystems; reactions are grouped by the subsystem or pathway that their identifiers have in BiGG, VMH, KEGG or MetaCyc, so a group may be only a fragment of its pathway.

- ATP + L-Aspartate <=> ADP + 4-Phospho-L-aspartate in the cytosol. ATP:L-aspartate 4-phosphotransferase (EC 2.7.2.4), encoded by (152331_._26_._peg_._1069 or 152331_._26_._peg_._1402) or 152331_._26_._peg_._1629.
- NADPH + H+ + 4-Phospho-L-aspartate => NADP + Phosphate + L-Aspartate4-semialdehyde in the cytosol. L-Aspartate-4-semialdehyde:NADP+ oxidoreductase (phosphorylating) (EC 1.2.1.11), encoded by 152331_._26_._peg_._1410 or 152331_._26_._peg_._1410.
- NAD + L-Homoserine <=> NADH + H+ + L-Aspartate4-semialdehyde in the cytosol. L-Homoserine:NAD+ oxidoreductase (EC 1.1.1.3), encoded by 152331_._26_._peg_._1068 or 152331_._26_._peg_._1068.
- NADP + L-Homoserine <=> NADPH + H+ + L-Aspartate4-semialdehyde in the cytosol. L-Homoserine:NADP+ oxidoreductase (EC 1.1.1.3), encoded by 152331_._26_._peg_._1068 or 152331_._26_._peg_._1068.
- ATP + Glycerate <=> ADP + H+ + 3-Phosphoglycerate in the cytosol. ATP:(R)-glycerate 3-phosphotransferase (EC 2.7.1.31), encoded by 152331_._26_._peg_._1004.
- NAD + 3-Phosphoglycerate <=> NADH + H+ + 3-Phosphonooxypyruvate in the cytosol. 3-Phospho-D-glycerate:NAD+ 2-oxidoreductase (EC 1.1.1.95), encoded by 152331_._26_._peg_._1284 or 152331_._26_._peg_._151 or 152331_._26_._peg_._1778 or 152331_._26_._peg_._1938 or 152331_._26_._peg_._333 or 152331_._26_._peg_._690 or 152331_._26_._peg_._957.
- 2-Oxoglutarate + phosphoserine <=> L-Glutamate + 3-Phosphonooxypyruvate in the cytosol. 3-Phosphoserine:2-oxoglutarate aminotransferase (EC 2.6.1.52), encoded by 152331_._26_._peg_._689.
- NADP + Glycerate <=> NADPH + H+ + Hydroxypyruvate in the cytosol. D-Glycerate:NADP+ 2-oxidoreductase (EC 1.1.1.79, 1.1.1.81), encoded by 152331_._26_._peg_._765 or 152331_._26_._peg_._765.
- NAD + Glycerate <=> NADH + H+ + Hydroxypyruvate in the cytosol. D-Glycerate:NAD+ 2-oxidoreductase (EC 1.1.1.26, 1.1.1.29, 1.1.1.81), encoded by 152331_._26_._peg_._765 or 152331_._26_._peg_._765 or 152331_._26_._peg_._765.
- ATP + L-Homoserine <=> ADP + H+ + O-Phospho-L-homoserine in the cytosol. ATP:L-homoserine O-phosphotransferase (EC 2.7.1.39), encoded by 152331_._26_._peg_._1066 or 152331_._26_._peg_._1904.
- H2O + O-Phospho-L-homoserine => Phosphate + L-Threonine in the cytosol. O-phospho-L-homoserine phosphate-lyase (adding water;L-threonine-forming) (EC 4.2.3.1, 4.2.99.2), encoded by 152331_._26_._peg_._1067.
- NADP + Choline <=> NADPH + H+ + Betaine aldehyde in the cytosol. rxn12191 (EC 1.1.1.-, 1.1.1.1), encoded by 152331_._26_._peg_._1237 or 152331_._26_._peg_._150 or 152331_._26_._peg_._1605 or 152331_._26_._peg_._1995 or 152331_._26_._peg_._2207.
- NAD + Choline <=> NADH + H+ + Betaine aldehyde in the cytosol. choline dehydrogenase (EC 1.1.1.1), encoded by 152331_._26_._peg_._1237 or 152331_._26_._peg_._150 or 152331_._26_._peg_._1605 or 152331_._26_._peg_._1995 or 152331_._26_._peg_._2207.
- D-Serine => NH3 + Pyruvate in the cytosol. D-serine ammonia-lyase (EC 4.3.1.18), encoded by 152331_._26_._peg_._1116.
- S-Adenosyl-homocysteine + H+ + Sarcosine => S-Adenosyl-L-methionine + Glycine in the cytosol. S-Adenosyl-L-methionine:glycine N-methyltransferase (EC 2.1.1.156, 2.1.1.162, 2.1.1.20), no gene assigned.
- H2O + Glycine + 5-10-Methylenetetrahydrofolate <=> L-Serine + Tetrahydrofolate in the cytosol. 5,10-Methylenetetrahydrofolate:glycine hydroxymethyltransferase (EC 2.1.2.1), encoded by 152331_._26_._peg_._44.
- L-Serine + Indoleglycerol phosphate => H2O + L-Tryptophan + Glyceraldehyde3-phosphate in the cytosol. L-serine hydro-lyase [adding 1-C-(indol-3-yl)glycerol 3-phosphate; L-tryptophan and glyceraldehyde-3-phosphate-forming] (EC 4.2.1.20), encoded by 152331_._26_._peg_._1168 and 152331_._26_._peg_._1169.
- Tetrahydrofolate + S-Aminomethyldihydrolipoylprotein => NH3 + 5-10-Methylenetetrahydrofolate + Dihydrolipolprotein in the cytosol. S-aminomethyldihydrolipoylprotein:(6S)-tetrahydrofolate aminomethyltransferase (ammonia-forming) (EC 2.1.2.10), encoded by 152331_._26_._peg_._575.